One subsystem of . (ModelSEED/MicrobiomeNotebooks), a genome-scale metabolic model of Adlercreutzia equolifaciens DSM 19450: 7 reactions and 1 gene.
The model file names no subsystems; reactions are grouped by the subsystem or pathway that their identifiers have in BiGG, VMH, KEGG or MetaCyc, so a group may be only a fragment of its pathway.

reaction | equation | compartment | EC | gene rule | PMID
protoheme ferro-lyase (protoporphyrin-forming) | Protoporphyrin + Fe2+ <-> Heme + 2 H+ | cytosol | 4.99.1.1 | JACNIE_05170 | -
ATP:cobinamide Cobeta-adenosyltransferase | ATP + H+ + Cobinamide -> Triphosphate + Adenosyl cobinamide | cytosol | 2.5.1.17 | - | -
Adenosyl cobinamide kinase | Adenosyl cobinamide + ATP -> Adenosyl cobinamide phosphate + ADP + H+ | cytosol | 2.7.1.156 | - | -
Adenosyl cobinamide phosphate guanyltransferase | GTP + Adenosyl cobinamide phosphate -> Adenosylcobinamide-GDP + PPi + H+ | cytosol | 2.7.7.62 | - | -
Adenosylcobalamin 5'-phosphate synthase | alpha-Ribazole + Adenosylcobinamide-GDP -> H+ + GMP + Calomide | cytosol | 2.7.8.26 | - | -
Nicotinate-nucleotide:dimethylbenzimidazole phospho-D-ribosyltransferase | Nicotinate ribonucleotide + Dimethylbenzimidazole -> H+ + Niacin + alpha-Ribazole 5'-phosphate | cytosol | 2.4.2.21 | - | -
alpha-ribazole 5-phosphate phosphatase | alpha-Ribazole 5'-phosphate + H2O -> alpha-Ribazole + Phosphate | cytosol | 3.1.3.73 | - | -

Subsystem: Porphyrin and chlorophyll metabolism